A KEGG organism pathway
Organism: Bacillus cabrialesii (Prokaryotes > Bacteria > Bacilli > Bacillus) (part 3 of 8)
Projected from a reference pathway through KEGG orthologs, so not all of it need apply to this organism.

[Reaction sequence 22]
1) D-Fructose 6-phosphate <=> D-Glucosamine 6-phosphate. L-Glutamine + D-Fructose 6-phosphate <=> L-Glutamate + D-Glucosamine 6-phosphate (R00768, EC 2.6.1.16). Catalysed by glutamine---fructose-6-phosphate transaminase (isomerizing): glmS (EFK13_01220).
2) D-Glucosamine 6-phosphate <=> alpha-D-Glucosamine 1-phosphate. alpha-D-Glucosamine 1-phosphate <=> D-Glucosamine 6-phosphate (R02060, EC 5.4.2.10). Catalysed by phosphoglucosamine mutase: glmM (EFK13_01215).
3) alpha-D-Glucosamine 1-phosphate <=> N-Acetyl-alpha-D-glucosamine 1-phosphate. Acetyl-CoA + alpha-D-Glucosamine 1-phosphate <=> CoA + N-Acetyl-alpha-D-glucosamine 1-phosphate (R05332, EC 2.3.1.157). Catalysed by bifunctional UDP-N-acetylglucosamine pyrophosphorylase / glucosamine-1-phosphate N-acetyltransferase: glmU (EFK13_00315).
4) N-Acetyl-alpha-D-glucosamine 1-phosphate <=> UDP-N-acetyl-alpha-D-glucosamine. UTP + N-Acetyl-alpha-D-glucosamine 1-phosphate <=> Diphosphate + UDP-N-acetyl-alpha-D-glucosamine (R00416, EC 2.7.7.23). Catalysed by bifunctional UDP-N-acetylglucosamine pyrophosphorylase / glucosamine-1-phosphate N-acetyltransferase: glmU.
5) UDP-N-acetyl-alpha-D-glucosamine <=> UDP-N-acetyl-3-(1-carboxyvinyl)-D-glucosamine. Phosphoenolpyruvate + UDP-N-acetyl-alpha-D-glucosamine <=> UDP-N-acetyl-3-(1-carboxyvinyl)-D-glucosamine + Orthophosphate (R00660, EC 2.5.1.7). Catalysed by UDP-N-acetylglucosamine 1-carboxyvinyltransferase: murA (EFK13_18920), EFK13_19095.
6) UDP-N-acetyl-3-(1-carboxyvinyl)-D-glucosamine <=> UDP-N-acetylmuramate. UDP-N-acetylmuramate + NAD+ <=> UDP-N-acetyl-3-(1-carboxyvinyl)-D-glucosamine + NADH + H+ (R03191, EC 1.3.1.98). Catalysed by UDP-N-acetylmuramate dehydrogenase: murB (EFK13_08440). Alternatively: UDP-N-acetylmuramate + NADP+ <=> UDP-N-acetyl-3-(1-carboxyvinyl)-D-glucosamine + NADPH + H+ (R03192, EC 1.3.1.98). Catalysed by UDP-N-acetylmuramate dehydrogenase: murB.

[Reaction sequence 23 (genes listed for only part of it)]
1) Oxaloacetate + Propanoyl-CoA <=> 2-Methylcitrate. 2-Methylcitrate + CoA <=> Propanoyl-CoA + Oxaloacetate + H2O (R00931, EC 2.3.3.5). Catalysed by 2-methylcitrate synthase: citZ.
2) 2-Methylcitrate <=> 2-Methyl-trans-aconitate. Reaction R11263. No gene is listed for this step.
3) 2-Methyl-trans-aconitate <=> (Z)-But-2-ene-1,2,3-tricarboxylate. Reaction R11264. No gene is listed for this step.
  Alternative to steps 2-3: 2-Methylcitrate <=> (Z)-But-2-ene-1,2,3-tricarboxylate. 2-Methylcitrate <=> (Z)-But-2-ene-1,2,3-tricarboxylate + H2O (R04424, EC 4.2.1.79). Catalysed by 2-methylcitrate dehydratase: EFK13_12260.
4) (Z)-But-2-ene-1,2,3-tricarboxylate <=> (2S,3R)-3-Hydroxybutane-1,2,3-tricarboxylate. (2S,3R)-3-Hydroxybutane-1,2,3-tricarboxylate <=> (Z)-But-2-ene-1,2,3-tricarboxylate + H2O (R04425, EC 4.2.1.99). Catalysed by aconitate hydratase A / 2-methylisocitrate dehydratase: acnA.
5) (2S,3R)-3-Hydroxybutane-1,2,3-tricarboxylate <=> Succinate. (2S,3R)-3-Hydroxybutane-1,2,3-tricarboxylate <=> Pyruvate + Succinate (R00409, EC 4.1.3.30). Catalysed by methylisocitrate lyase: prpB (EFK13_12255).
6) Succinate <=> Fumarate. Reaction R02164 (sdhA, sdhB, sdhC), as in step 8 of reaction sequence 5.
7) Fumarate <=> (S)-Malate. Reaction R01082 (fumC), as in step 9 of reaction sequence 5.
8) (S)-Malate <=> Oxaloacetate. Reaction R00342 (mdh), as in step 10 of reaction sequence 5.

[Reaction sequence 24]
1) L-Glutamate <=> N-Acetyl-L-glutamate. Acetyl-CoA + L-Glutamate <=> CoA + N-Acetyl-L-glutamate (R00259, EC 2.3.1.1). Catalysed by glutamate N-acetyltransferase / amino-acid N-acetyltransferase: argJ (EFK13_06270).
2) N-Acetyl-L-glutamate <=> N-Acetyl-L-glutamate 5-phosphate. ATP + N-Acetyl-L-glutamate <=> ADP + N-Acetyl-L-glutamate 5-phosphate (R02649, EC 2.7.2.8). Catalysed by acetylglutamate kinase: argB (EFK13_06275).
3) N-Acetyl-L-glutamate 5-phosphate <=> N-Acetyl-L-glutamate 5-semialdehyde. N-Acetyl-L-glutamate 5-semialdehyde + Orthophosphate + NADP+ <=> N-Acetyl-L-glutamate 5-phosphate + NADPH + H+ (R03443, EC 1.2.1.38). Catalysed by N-acetyl-gamma-glutamyl-phosphate reductase: argC (EFK13_06265).
4) N-Acetyl-L-glutamate 5-semialdehyde <=> N-Acetylornithine. N-Acetylornithine + 2-Oxoglutarate <=> N-Acetyl-L-glutamate 5-semialdehyde + L-Glutamate (R02283, EC 2.6.1.11). Catalysed by acetylornithine/N-succinyldiaminopimelate aminotransferase: EFK13_06280.
5) N-Acetylornithine <=> L-Ornithine. N-Acetylornithine + H2O <=> Acetate + L-Ornithine (R00669, EC 3.5.1.16). Catalysed by acetylornithine deacetylase: EFK13_10905. Alternatively: N-Acetylornithine + L-Glutamate <=> L-Ornithine + N-Acetyl-L-glutamate (R02282, EC 2.3.1.35). Catalysed by glutamate N-acetyltransferase / amino-acid N-acetyltransferase: argJ.

[Reaction sequence 25]
1) L-Methionine <=> S-Adenosyl-L-methionine. Reaction R00177 (metK), as in step 1 of reaction sequence 7.
2) S-Adenosyl-L-methionine <=> S-Adenosyl-L-homocysteine (R10404, EC 2.1.1.-). Catalysed by putative AdoMet-dependent methyltransferase: EFK13_13850.
3) S-Adenosyl-L-homocysteine <=> S-Ribosyl-L-homocysteine. S-Adenosyl-L-homocysteine + H2O <=> S-Ribosyl-L-homocysteine + Adenine (R00194, EC 3.2.2.9). Catalysed by adenosylhomocysteine nucleosidase: mtnN.
4) S-Ribosyl-L-homocysteine <=> L-Homocysteine. S-Ribosyl-L-homocysteine <=> (S)-4,5-Dihydroxypentane-2,3-dione + L-Homocysteine (R01291, EC 4.4.1.21). Catalysed by S-ribosylhomocysteine lyase: EFK13_15590.
5) L-Homocysteine <=> L-Cystathionine. O-Acetyl-L-serine + L-Homocysteine <=> L-Cystathionine + Acetate (R10305, EC 2.5.1.134). Catalysed by cystathionine beta-synthase (O-acetyl-L-serine): EFK13_13840.
6) L-Cystathionine <=> L-Cysteine. L-Cystathionine + H2O <=> L-Cysteine + Ammonia + 2-Oxobutanoate (R01001, EC 4.4.1.1). Catalysed by cystathionine gamma-lyase / homocysteine desulfhydrase: EFK13_13835.

[Reaction sequence 26 (genes listed for only part of it)]
1) Prephenate <=> 3-[(4R)-4-Hydroxycyclohexa-1,5-dien-1-yl]-2-oxopropanoate. Prephenate <=> 3-[(4R)-4-Hydroxycyclohexa-1,5-dien-1-yl]-2-oxopropanoate + CO2 (R10934, EC 4.1.1.100). Catalysed by prephenate decarboxylase: bacA (EFK13_19430).
2) 3-[(4R)-4-Hydroxycyclohexa-1,5-dien-1-yl]-2-oxopropanoate <=> 3-[(1E,4R)-4-Hydroxycyclohex-2-en-1-ylidene]-2-oxopropanoate (R11065, EC 5.3.3.19). Catalysed by 3-[(4R)-4-hydroxycyclohexa-1,5-dien-1-yl]-2-oxopropanoate isomerase: bacB (EFK13_19425).
3) 3-[(1E,4R)-4-Hydroxycyclohex-2-en-1-ylidene]-2-oxopropanoate <=> (3E)-3-[(1R,5R,6S)-5-Hydroxy-7-oxabicyclo[4.1.0]heptan-2-ylidene]-2-oxopropanoate. Reaction R11066. No gene is listed for this step.
4) (3E)-3-[(1R,5R,6S)-5-Hydroxy-7-oxabicyclo[4.1.0]heptan-2-ylidene]-2-oxopropanoate <=> 3-[(1R,2S,5R,6S)-5-Hydroxy-7-oxabicyclo[4.1.0]heptan-2-yl]-2-oxopropanoate. (3E)-3-[(1R,5R,6S)-5-Hydroxy-7-oxabicyclo[4.1.0]heptan-2-ylidene]-2-oxopropanoate + NADH + H+ <=> 3-[(1R,2S,5R,6S)-5-Hydroxy-7-oxabicyclo[4.1.0]heptan-2-yl]-2-oxopropanoate + NAD+ (R11067). Catalysed by bacilysin biosynthesis oxidoreductase BacG: bacG (EFK13_19400).
5) 3-[(1R,2S,5R,6S)-5-Hydroxy-7-oxabicyclo[4.1.0]heptan-2-yl]-2-oxopropanoate <=> L-Dihydroanticapsin. 3-[(1R,2S,5R,6S)-5-Hydroxy-7-oxabicyclo[4.1.0]heptan-2-yl]-2-oxopropanoate + L-Phenylalanine <=> L-Dihydroanticapsin + Phenylpyruvate (R11068). Catalysed by bacilysin biosynthesis transaminase BacF: bacF (EFK13_19405).
6) L-Dihydroanticapsin <=> L-Anticapsin. L-Dihydroanticapsin + NAD+ <=> L-Anticapsin + NADH + H+ (R10917, EC 1.1.1.385). Catalysed by dihydroanticapsin dehydrogenase: bacC (EFK13_19420).
7) L-Anticapsin <=> Bacilysin. L-Anticapsin + L-Alanine + ATP <=> Bacilysin + Orthophosphate + ADP (R11064, EC 6.3.2.49). Catalysed by L-alanine-L-anticapsin ligase: bacD (EFK13_19415).

[Reaction sequence 27]
1) UDP <=> dUDP. Reaction R02018 (nrdE, nrdF), as in step 7 of reaction sequence 18.
2) dUDP <=> dUTP. Reaction R02331 (ndk), as in step 8 of reaction sequence 18.
3) dUTP <=> dUMP. dUTP + H2O <=> dUMP + Diphosphate (R02100, EC 3.6.1.23). Catalysed by dUTP diphosphatase: dutA (EFK13_09735).
4) dUMP <=> dTMP. dUMP + 5,10-Methylenetetrahydrofolate <=> Dihydrofolate + dTMP (R02101, EC 2.1.1.45). Catalysed by thymidylate synthase: EFK13_09745, EFK13_11040.
5) dTMP <=> dTDP. ATP + dTMP <=> ADP + dTDP (R02094, EC 2.7.4.9). Catalysed by dTMP kinase: tmk (EFK13_00205).
6) dTDP <=> dTTP. ATP + dTDP <=> ADP + dTTP (R02093, EC 2.7.4.6). Catalysed by nucleoside-diphosphate kinase: ndk.

[Reaction sequence 28 (genes listed for only part of it)]
1) AMP <=> IMP. Reaction R00181. No gene is listed for this step.
2) IMP <=> Inosine. IMP + H2O <=> Inosine + Orthophosphate (R01126, EC 3.1.3.5). Catalysed by 2',3'-cyclic-nucleotide 2'-phosphodiesterase / 3'-nucleotidase / 5'-nucleotidase: EFK13_04450.
3) From the substrate of step 1: AMP <=> Adenosine. AMP + H2O <=> Adenosine + Orthophosphate (R00183, EC 3.1.3.5). Catalysed by 2',3'-cyclic-nucleotide 2'-phosphodiesterase / 3'-nucleotidase / 5'-nucleotidase: EFK13_04450.
4) Adenosine <=> Inosine. Adenosine + H2O <=> Inosine + Ammonia (R01560, EC 3.5.4.4). Catalysed by purine-nucleoside/S-methyl-5'-thioadenosine phosphorylase / adenosine deaminase: pgeF.
5) Inosine <=> Hypoxanthine. Inosine + Orthophosphate <=> Hypoxanthine + alpha-D-Ribose 1-phosphate (R01863, EC 2.4.2.1). Catalysed by purine-nucleoside phosphorylase: EFK13_11915; purine-nucleoside phosphorylase: deoD (EFK13_10850); purine-nucleoside/S-methyl-5'-thioadenosine phosphorylase / adenosine deaminase: pgeF.
6) Hypoxanthine <=> Xanthine. Hypoxanthine + NAD+ + H2O <=> Xanthine + NADH + H+ (R01768, EC 1.17.1.4). Catalysed by xanthine dehydrogenase molybdenum-binding subunit: pucD (EFK13_16660); xanthine dehydrogenase FAD-binding subunit: pucC (EFK13_16665); xanthine dehydrogenase iron-sulfur-binding subunit: pucE (EFK13_16655).
7) Xanthine <=> Urate. Xanthine + NAD+ + H2O <=> Urate + NADH + H+ (R02103, EC 1.17.1.4). Catalysed by xanthine dehydrogenase molybdenum-binding subunit: pucD; xanthine dehydrogenase FAD-binding subunit: pucC; xanthine dehydrogenase iron-sulfur-binding subunit: pucE.

[Reaction sequence 29]
1) IMP <=> Xanthosine 5'-phosphate. IMP + NAD+ + H2O <=> Xanthosine 5'-phosphate + NADH + H+ (R01130, EC 1.1.1.205). Catalysed by IMP dehydrogenase: guaB (EFK13_00075).
2) Xanthosine 5'-phosphate <=> GMP. ATP + Xanthosine 5'-phosphate + Ammonia <=> AMP + Diphosphate + GMP (R01230, EC 6.3.5.2). Catalysed by GMP synthase (glutamine-hydrolysing): guaA (EFK13_03705). Alternatively: ATP + Xanthosine 5'-phosphate + L-Glutamine + H2O <=> AMP + Diphosphate + GMP + L-Glutamate (R01231, EC 6.3.5.2). Catalysed by GMP synthase (glutamine-hydrolysing): guaA.
3) GMP <=> GDP. ATP + GMP <=> ADP + GDP (R00332, EC 2.7.4.8). Catalysed by guanylate kinase: gmk (EFK13_08665).
4) GDP <=> GTP. ATP + GDP <=> ADP + GTP (R00330, EC 2.7.4.6). Catalysed by nucleoside-diphosphate kinase: ndk.

[Reaction sequence 30]
1) UMP <=> UDP. ATP + UMP <=> ADP + UDP (R00158, EC 2.7.4.22). Catalysed by uridylate kinase: pyrH (EFK13_09085).
2) UDP <=> UTP. ATP + UDP <=> ADP + UTP (R00156, EC 2.7.4.6). Catalysed by nucleoside-diphosphate kinase: ndk.
3) UTP <=> CTP. ATP + UTP + Ammonia <=> ADP + Orthophosphate + CTP (R00571, EC 6.3.4.2). Catalysed by CTP synthase: pyrG (EFK13_19120). Alternatively: ATP + UTP + L-Glutamine + H2O <=> ADP + Orthophosphate + CTP + L-Glutamate (R00573, EC 6.3.4.2). Catalysed by CTP synthase: pyrG.
4) CTP <=> CDP. ATP + CDP <=> ADP + CTP (R00570, EC 2.7.4.6). Catalysed by nucleoside-diphosphate kinase: ndk.

[Reaction sequence 31]
1) L-Aspartate <=> Iminoaspartate. L-Aspartate + Oxygen <=> Iminoaspartate + Hydrogen peroxide (R00481, EC 1.4.3.16). Catalysed by L-aspartate oxidase: nadB (EFK13_14150).
2) Iminoaspartate <=> Quinolinate. Quinolinate + 2 H2O + Orthophosphate <=> Iminoaspartate + Glycerone phosphate (R04292, EC 2.5.1.72). Catalysed by quinolinate synthase: nadA (EFK13_14140).
3) Quinolinate <=> Nicotinate D-ribonucleotide. Nicotinate D-ribonucleotide + Diphosphate + CO2 <=> Quinolinate + 5-Phospho-alpha-D-ribose 1-diphosphate (R03348, EC 2.4.2.19). Catalysed by nicotinate-nucleotide pyrophosphorylase (carboxylating): nadC (EFK13_14145).
4) Nicotinate D-ribonucleotide <=> Deamino-NAD+. ATP + Nicotinate D-ribonucleotide <=> Diphosphate + Deamino-NAD+ (R03005, EC 2.7.7.18). Catalysed by nicotinate-nucleotide adenylyltransferase: EFK13_13045.
5) Deamino-NAD+ <=> NAD+. ATP + Deamino-NAD+ + Ammonia <=> AMP + Diphosphate + NAD+ (R00189, EC 6.3.1.5). Catalysed by NAD+ synthase: nadE (EFK13_01960).

[Reaction sequence 32]
1) L-Valine <=> 3-Methyl-2-oxobutanoic acid. Reaction R01214 (EFK13_01575, ilvE, EFK13_19830), as in step 5 of reaction sequence 6.
2) 3-Methyl-2-oxobutanoic acid <=> 2-Dehydropantoate. 5,10-Methylenetetrahydrofolate + 3-Methyl-2-oxobutanoic acid + H2O <=> Tetrahydrofolate + 2-Dehydropantoate (R01226, EC 2.1.2.11). Catalysed by 3-methyl-2-oxobutanoate hydroxymethyltransferase: panB (EFK13_11375).
3) 2-Dehydropantoate <=> (R)-Pantoate. (R)-Pantoate + NADP+ <=> 2-Dehydropantoate + NADPH + H+ (R02472, EC 1.1.1.169). Catalysed by 2-dehydropantoate 2-reductase: EFK13_08015, EFK13_08380.
4) New starting compound: L-Aspartate <=> beta-Alanine. L-Aspartate <=> beta-Alanine + CO2 (R00489, EC 4.1.1.11). Catalysed by aspartate 1-decarboxylase: panD (EFK13_11365).
5) (R)-Pantoate + beta-Alanine <=> Pantothenate. ATP + (R)-Pantoate + beta-Alanine <=> AMP + Diphosphate + Pantothenate (R02473, EC 6.3.2.1). Catalysed by pantoate--beta-alanine ligase: panC (EFK13_11370).

[Reaction sequence 33]
1) Pantothenate <=> D-4'-Phosphopantothenate. ATP + Pantothenate <=> ADP + D-4'-Phosphopantothenate (R03018, EC 2.7.1.33). Catalysed by type I pantothenate kinase: coaA (EFK13_12065); type III pantothenate kinase: EFK13_00425.
2) D-4'-Phosphopantothenate <=> (R)-4'-Phosphopantothenoyl-L-cysteine. CTP + D-4'-Phosphopantothenate + L-Cysteine <=> CMP + Diphosphate + (R)-4'-Phosphopantothenoyl-L-cysteine (R04231, EC 6.3.2.5). Catalysed by phosphopantothenoylcysteine decarboxylase / phosphopantothenate---cysteine ligase: coaBC (EFK13_08675).
3) (R)-4'-Phosphopantothenoyl-L-cysteine <=> Pantetheine 4'-phosphate. (R)-4'-Phosphopantothenoyl-L-cysteine <=> Pantetheine 4'-phosphate + CO2 (R03269, EC 4.1.1.36). Catalysed by phosphopantothenoylcysteine decarboxylase / phosphopantothenate---cysteine ligase: coaBC.
4) Pantetheine 4'-phosphate <=> Dephospho-CoA. ATP + Pantetheine 4'-phosphate <=> Diphosphate + Dephospho-CoA (R03035, EC 2.7.7.3). Catalysed by pantetheine-phosphate adenylyltransferase: coaD (EFK13_08330).
5) Dephospho-CoA <=> CoA. ATP + Dephospho-CoA <=> ADP + CoA (R00130, EC 2.7.1.24). Catalysed by dephospho-CoA kinase: coaE (EFK13_14780).

[Reaction sequence 34 (genes listed for only part of it)]
1) Pimeloyl-[acyl-carrier protein] <=> 8-Amino-7-oxononanoate. Pimeloyl-[acyl-carrier protein] + L-Alanine <=> 8-Amino-7-oxononanoate + Acyl-carrier protein + CO2 (R10124, EC 2.3.1.47). Catalysed by 8-amino-7-oxononanoate synthase: bioF (EFK13_15355).
2) New starting compound: Pimeloyl-CoA <=> 8-Amino-7-oxononanoate. Pimeloyl-CoA + L-Alanine <=> 8-Amino-7-oxononanoate + CoA + CO2 (R03210, EC 2.3.1.47). Catalysed by 8-amino-7-oxononanoate synthase: bioF.
3) 8-Amino-7-oxononanoate <=> 7,8-Diaminononanoate. Reaction R03231. No gene is listed for this step.
  Alternative to step 3: 8-Amino-7-oxononanoate <=> 7,8-Diaminononanoate. L-Lysine + 8-Amino-7-oxononanoate <=> L-2-Aminoadipate 6-semialdehyde + 7,8-Diaminononanoate (R10699, EC 2.6.1.105). Catalysed by lysine---8-amino-7-oxononanoate aminotransferase: bioA (EFK13_15360).
4) 7,8-Diaminononanoate <=> Dethiobiotin. ATP + 7,8-Diaminononanoate + CO2 <=> ADP + Orthophosphate + Dethiobiotin (R03182, EC 6.3.3.3). Catalysed by dethiobiotin synthetase: bioD (EFK13_15350).
5) Dethiobiotin <=> Biotin. Dethiobiotin + Sulfur donor + 2 S-Adenosyl-L-methionine + 2 e- + 2 H+ <=> Biotin + 2 L-Methionine + 2 5'-Deoxyadenosine (R01078, EC 2.8.1.6). Catalysed by biotin synthase: bioB (EFK13_15345).

[Reaction sequence 35]
1) D-Galacturonate <=> D-Tagaturonate (R01983, EC 5.3.1.12). Catalysed by glucuronate isomerase: uxaC (EFK13_06880).
2) D-Tagaturonate <=> D-Altronate. D-Altronate + NAD+ <=> D-Tagaturonate + NADH + H+ (R02555, EC 1.1.1.58). Catalysed by tagaturonate reductase: EFK13_06920.
3) D-Altronate <=> 2-Dehydro-3-deoxy-D-gluconate. D-Altronate <=> 2-Dehydro-3-deoxy-D-gluconate + H2O (R01540, EC 4.2.1.7). Catalysed by altronate hydrolase: EFK13_06925.
4) 2-Dehydro-3-deoxy-D-gluconate <=> 2-Dehydro-3-deoxy-6-phospho-D-gluconate. ATP + 2-Dehydro-3-deoxy-D-gluconate <=> ADP + 2-Dehydro-3-deoxy-6-phospho-D-gluconate (R01541, EC 2.7.1.45). Catalysed by 2-dehydro-3-deoxygluconokinase: kdgK (EFK13_11200).
5) 2-Dehydro-3-deoxy-6-phospho-D-gluconate <=> Pyruvate + D-Glyceraldehyde 3-phosphate. 2-Dehydro-3-deoxy-6-phospho-D-gluconate <=> D-Glyceraldehyde 3-phosphate + Pyruvate (R05605, EC 4.1.2.14). Catalysed by 2-dehydro-3-deoxyphosphogluconate aldolase / (4S)-4-hydroxy-2-oxoglutarate aldolase: eda (EFK13_11195).

[Reaction sequence 36]
1) GTP <=> (8S)-3',8-Cyclo-7,8-dihydroguanosine 5'-triphosphate. GTP + S-Adenosyl-L-methionine + Reduced acceptor <=> (8S)-3',8-Cyclo-7,8-dihydroguanosine 5'-triphosphate + 5'-Deoxyadenosine + L-Methionine + Acceptor (R09394, EC 4.1.99.22). Catalysed by GTP 3',8-cyclase: moaA (EFK13_18890).
2) (8S)-3',8-Cyclo-7,8-dihydroguanosine 5'-triphosphate <=> Precursor Z. (8S)-3',8-Cyclo-7,8-dihydroguanosine 5'-triphosphate + H2O <=> Precursor Z + Diphosphate (R11372, EC 4.6.1.17). Catalysed by cyclic pyranopterin monophosphate synthase: moaC (EFK13_03535).
3) Precursor Z <=> Molybdopterin. Precursor Z + 2 Thiocarboxy-[sulfur-carrier protein] <=> Molybdopterin + 2 Sulfur-carrier protein (R09395, EC 2.8.1.12). Catalysed by molybdopterin synthase catalytic subunit: EFK13_07945.
4) Molybdopterin <=> Adenylated molybdopterin. ATP + Molybdopterin <=> Diphosphate + Adenylated molybdopterin (R09726, EC 2.7.7.75). Catalysed by molybdopterin adenylyltransferase: EFK13_14985.
5) Adenylated molybdopterin <=> Molybdoenzyme molybdenum cofactor. Adenylated molybdopterin + Molybdate <=> Molybdoenzyme molybdenum cofactor + AMP + H2O (R09735, EC 2.10.1.1). Catalysed by molybdopterin molybdotransferase: EFK13_07935.

[Reaction sequence 37]
1) IMP <=> N6-(1,2-Dicarboxyethyl)-AMP. GTP + IMP + L-Aspartate <=> GDP + Orthophosphate + N6-(1,2-Dicarboxyethyl)-AMP (R01135, EC 6.3.4.4). Catalysed by adenylosuccinate synthase: purA (EFK13_20775).
2) N6-(1,2-Dicarboxyethyl)-AMP <=> AMP. N6-(1,2-Dicarboxyethyl)-AMP <=> Fumarate + AMP (R01083, EC 4.3.2.2). Catalysed by adenylosuccinate lyase: purB.
3) AMP <=> ADP. ATP + AMP <=> 2 ADP (R00127, EC 2.7.4.3). Catalysed by adenylate kinase: EFK13_00835, EFK13_13480.
4) ADP <=> ATP. ATP + NDP <=> ADP + Nucleoside triphosphate (R00331, EC 2.7.4.6). Catalysed by nucleoside-diphosphate kinase: ndk.

[Reaction sequence 38]
1) L-Arginine <=> Agmatine. L-Arginine <=> Agmatine + CO2 (R00566, EC 4.1.1.19). Catalysed by arginine decarboxylase: speA (EFK13_08125).
2) Agmatine <=> Putrescine. Agmatine + H2O <=> Putrescine + Urea (R01157, EC 3.5.3.11). Catalysed by agmatinase: speB (EFK13_19295).
3) New starting compound: S-Adenosyl-L-methionine <=> S-Adenosylmethioninamine. Reaction R00178 (speD), as in step 2 of reaction sequence 7.
4) S-Adenosylmethioninamine + Putrescine <=> Spermidine. Reaction R01920 (speE), as in step 3 of reaction sequence 7.

[Reaction sequence 39]
1) D-Ribulose 5-phosphate + Formaldehyde <=> D-arabino-Hex-3-ulose 6-phosphate (R05338, EC 4.1.2.43). Catalysed by 3-hexulose-6-phosphate synthase: hxlA (EFK13_02150).
2) D-arabino-Hex-3-ulose 6-phosphate <=> D-Fructose 6-phosphate (R05339, EC 5.3.1.27). Catalysed by 6-phospho-3-hexuloisomerase: hxlB (EFK13_02145).
3) D-Fructose 6-phosphate <=> D-Fructose 1,6-bisphosphate. Reaction R00756 (pfkA), as in step 3 of reaction sequence 8.
4) D-Fructose 1,6-bisphosphate <=> D-Glyceraldehyde 3-phosphate. Reaction R01068 (EFK13_19105), as in step 4 of reaction sequence 8.

[Reaction sequence 40]
1) Sulfate <=> Adenylyl sulfate. ATP + Sulfate <=> Diphosphate + Adenylyl sulfate (R00529, EC 2.7.7.4). Catalysed by sulfate adenylyltransferase: sat (EFK13_06145), sat (EFK13_08620).
2) Adenylyl sulfate <=> 3'-Phosphoadenylyl sulfate. ATP + Adenylyl sulfate <=> ADP + 3'-Phosphoadenylyl sulfate (R00509, EC 2.7.1.25). Catalysed by adenylylsulfate kinase: cysC (EFK13_06140), cysC (EFK13_08625).
3) 3'-Phosphoadenylyl sulfate <=> Sulfite. Thioredoxin + 3'-Phosphoadenylyl sulfate <=> Thioredoxin disulfide + Sulfite + Adenosine 3',5'-bisphosphate (R02021, EC 1.8.4.8). Catalysed by phosphoadenosine phosphosulfate reductase: EFK13_06150, EFK13_08610.
4) Sulfite <=> Hydrogen sulfide. Hydrogen sulfide + 3 NADP+ + 3 H2O <=> Sulfite + 3 NADPH + 3 H+ (R00858, EC 1.8.1.2). Catalysed by sulfite reductase (NADPH) flavoprotein alpha-component: EFK13_17165; sulfite reductase (NADPH) hemoprotein beta-component: cysI (EFK13_17160).

[Reaction sequence 41]
1) Choline <=> Betaine aldehyde. Choline + NAD+ <=> Betaine aldehyde + NADH + H+ (R08557, EC 1.1.1.1). Catalysed by choline dehydrogenase: gbsB (EFK13_15900). Alternatively: Choline + NADP+ <=> Betaine aldehyde + NADPH + H+ (R08558, EC 1.1.1.1). Catalysed by choline dehydrogenase: gbsB.
2) Betaine aldehyde <=> Betaine. Betaine aldehyde + NAD+ + H2O <=> Betaine + NADH + 2 H+ (R02565, EC 1.2.1.8). Catalysed by betaine-aldehyde dehydrogenase: betB (EFK13_15905). Alternatively: Betaine aldehyde + NADP+ + H2O <=> Betaine + NADPH + 2 H+ (R02566, EC 1.2.1.8). Catalysed by betaine-aldehyde dehydrogenase: betB.

[Reaction sequence 42]
1) Glycine + Lipoylprotein <=> [Protein]-S8-aminomethyldihydrolipoyllysine + CO2 (R03425, EC 1.4.4.2). Catalysed by glycine cleavage system P protein (glycine dehydrogenase) subunit 1: gcvPA (EFK13_12485); glycine cleavage system P protein (glycine dehydrogenase) subunit 2: gcvPB (EFK13_12480).
2) [Protein]-S8-aminomethyldihydrolipoyllysine + Tetrahydrofolate <=> Dihydrolipoylprotein + 5,10-Methylenetetrahydrofolate + Ammonia (R04125, EC 2.1.2.10). Catalysed by glycine cleavage system T protein (aminomethyltransferase): gcvT (EFK13_12490).
3) Dihydrolipoylprotein <=> Lipoylprotein. Dihydrolipoylprotein + NAD+ <=> Lipoylprotein + NADH + H+ (R03815, EC 1.8.1.4). Catalysed by dihydrolipoyl dehydrogenase: acoL, lpdA.
4) From the substrate of step 2: Glycine + Tetrahydrofolate <=> Ammonia + 5,10-Methylenetetrahydrofolate. Glycine + Tetrahydrofolate + NAD+ <=> 5,10-Methylenetetrahydrofolate + Ammonia + CO2 + NADH + H+ (R01221, EC 1.4.1.27). Catalysed by glycine cleavage system P protein (glycine dehydrogenase) subunit 1: gcvPA; glycine cleavage system P protein (glycine dehydrogenase) subunit 2: gcvPB; dihydrolipoyl dehydrogenase: acoL, lpdA; glycine cleavage system T protein (aminomethyltransferase): gcvT; glycine cleavage system H protein: gcvH (EFK13_16820).

[Reaction sequence 43]
1) D-Galactose <=> alpha-D-Galactose (R10619, EC 5.1.3.3). Catalysed by aldose 1-epimerase: galM (EFK13_10150).
2) alpha-D-Galactose <=> alpha-D-Galactose 1-phosphate. ATP + alpha-D-Galactose <=> ADP + alpha-D-Galactose 1-phosphate (R01092, EC 2.7.1.6). Catalysed by galactokinase: EFK13_19650.
3) alpha-D-Galactose 1-phosphate + UDP-glucose <=> UDP-alpha-D-galactose + D-Glucose 1-phosphate. UDP-glucose + alpha-D-Galactose 1-phosphate <=> D-Glucose 1-phosphate + UDP-alpha-D-galactose (R00955, EC 2.7.7.12). Catalysed by UDPglucose--hexose-1-phosphate uridylyltransferase: galT (EFK13_19645).
4) UDP-alpha-D-galactose <=> UDP-glucose. UDP-glucose <=> UDP-alpha-D-galactose (R00291, EC 5.1.3.2). Catalysed by UDP-glucose 4-epimerase: galE (EFK13_19990).

[Reaction sequence 44]
1) 3-Methyl-2-oxobutanoic acid + Acetyl-CoA <=> alpha-Isopropylmalate. alpha-Isopropylmalate + CoA <=> Acetyl-CoA + 3-Methyl-2-oxobutanoic acid + H2O (R01213, EC 2.3.3.13). Catalysed by 2-isopropylmalate synthase: EFK13_14365.
2) alpha-Isopropylmalate => (2R,3S)-3-Isopropylmalate. alpha-Isopropylmalate <=> 2-Isopropylmaleate + H2O (R03968, EC 4.2.1.33). Catalysed by 3-isopropylmalate/(R)-2-methylmalate dehydratase large subunit: leuC (EFK13_14355); 3-isopropylmalate/(R)-2-methylmalate dehydratase small subunit: leuD (EFK13_14350). Then: (2R,3S)-3-Isopropylmalate <=> 2-Isopropylmaleate + H2O (R04001, EC 4.2.1.33). Catalysed by 3-isopropylmalate/(R)-2-methylmalate dehydratase large subunit: leuC; 3-isopropylmalate/(R)-2-methylmalate dehydratase small subunit: leuD.
3) (2R,3S)-3-Isopropylmalate <=> 4-Methyl-2-oxopentanoate. (2R,3S)-3-Isopropylmalate + NAD+ <=> (2S)-2-Isopropyl-3-oxosuccinate + NADH + H+ (R04426, EC 1.1.1.85). Catalysed by 3-isopropylmalate dehydrogenase: EFK13_13165, leuB (EFK13_14360). Then: 4-Methyl-2-oxopentanoate + CO2 <=> (2S)-2-Isopropyl-3-oxosuccinate (R01652). Non-enzymatic.

[Reaction sequence 45 (genes listed for only part of it)]
1) Acetyl-CoA <=> Malonyl-CoA. ATP + Acetyl-CoA + HCO3- <=> ADP + Orthophosphate + Malonyl-CoA (R00742, EC 6.4.1.2). Catalysed by acetyl-CoA carboxylase, biotin carboxylase subunit: EFK13_10075, accC (EFK13_12375); acetyl-CoA carboxylase carboxyl transferase subunit alpha: accA (EFK13_14850); acetyl-CoA carboxylase carboxyl transferase subunit beta: accD (EFK13_14855); acetyl-CoA carboxylase biotin carboxyl carrier protein: EFK13_10070, accB (EFK13_12380).
2) Malonyl-CoA <=> Malonyl-[acyl-carrier protein]. Malonyl-CoA + Acyl-carrier protein <=> CoA + Malonyl-[acyl-carrier protein] (R01626, EC 2.3.1.39). Catalysed by [acyl-carrier-protein] S-malonyltransferase: fabD (EFK13_08775).
3) From the substrate of step 1: Acetyl-CoA <=> Acetyl-[acyl-carrier protein]. Reaction R01624. No gene is listed for this step.
4) Acetyl-[acyl-carrier protein] + Malonyl-[acyl-carrier protein] <=> Acetoacetyl-[acp]. Reaction R04355 (fabF), as in step 1 of reaction sequence 1.
  Alternative to steps 3-4: Acetyl-CoA + Malonyl-[acyl-carrier protein] <=> Acetoacetyl-[acp]. Acetyl-CoA + Malonyl-[acyl-carrier protein] <=> Acetoacetyl-[acp] + CoA + CO2 (R10707, EC 2.3.1.180). Catalysed by 3-oxoacyl-[acyl-carrier-protein] synthase III: fabHB (EFK13_05755), fabH (EFK13_06335).

[Reaction sequence 46]
1) D-Glucose 1-phosphate <=> dTDP-glucose. dTTP + D-Glucose 1-phosphate <=> Diphosphate + dTDP-glucose (R02328, EC 2.7.7.24). Catalysed by glucose-1-phosphate thymidylyltransferase: EFK13_19470.
2) dTDP-glucose <=> dTDP-4-oxo-6-deoxy-D-glucose. dTDP-glucose <=> dTDP-4-oxo-6-deoxy-D-glucose + H2O (R06513, EC 4.2.1.46). Catalysed by dTDP-glucose 4,6-dehydratase: rfbB (EFK13_19465).
3) dTDP-4-oxo-6-deoxy-D-glucose <=> dTDP-4-dehydro-beta-L-rhamnose (R06514, EC 5.1.3.13). Catalysed by dTDP-4-dehydrorhamnose 3,5-epimerase: EFK13_19455.
4) dTDP-4-dehydro-beta-L-rhamnose <=> dTDP-L-rhamnose. dTDP-L-rhamnose + NADP+ <=> dTDP-4-dehydro-beta-L-rhamnose + NADPH + H+ (R02777, EC 1.1.1.133). Catalysed by dTDP-4-dehydrorhamnose reductase: rfbD (EFK13_19460).

[Reaction sequence 47 (genes listed for only part of it)]
1) D-Glucose 1-phosphate <=> UDP-glucose. UTP + D-Glucose 1-phosphate <=> Diphosphate + UDP-glucose (R00289, EC 2.7.7.9). Catalysed by UTP--glucose-1-phosphate uridylyltransferase: galU (EFK13_10040), EFK13_15680, galU (EFK13_18345).
2) UDP-glucose <=> Amylose. Reaction R00292. No gene is listed for this step.
3) From the substrate of step 1: D-Glucose 1-phosphate <=> ADP-glucose. ATP + D-Glucose 1-phosphate <=> Diphosphate + ADP-glucose (R00948, EC 2.7.7.27). Catalysed by glucose-1-phosphate adenylyltransferase: glgD (EFK13_15735), EFK13_15740.
4) ADP-glucose <=> Amylose. ADP-glucose + Amylose <=> ADP + Amylose (R02421, EC 2.4.1.21). Catalysed by starch synthase: glgA (EFK13_15730).
5) Amylose <=> Starch (R02110, EC 2.4.1.18). Catalysed by 1,4-alpha-glucan branching enzyme: glgB (EFK13_15745).

[Reaction sequence 48]
1) L-Ornithine <=> L-Glutamate 5-semialdehyde. L-Ornithine + 2-Oxoglutarate <=> L-Glutamate 5-semialdehyde + L-Glutamate (R00667, EC 2.6.1.13). Catalysed by ornithine--oxo-acid transaminase: rocD (EFK13_20700).
2) L-Glutamate 5-semialdehyde <=> (S)-1-Pyrroline-5-carboxylate. L-Glutamate 5-semialdehyde <=> (S)-1-Pyrroline-5-carboxylate + H2O (R03314). Non-enzymatic.
3) (S)-1-Pyrroline-5-carboxylate <=> L-Proline. L-Proline + NAD+ <=> (S)-1-Pyrroline-5-carboxylate + NADH + H+ (R01248, EC 1.5.1.2). Catalysed by pyrroline-5-carboxylate reductase: proG (EFK13_07225), proC (EFK13_10220), proC (EFK13_12085). Alternatively: L-Proline + NADP+ <=> (S)-1-Pyrroline-5-carboxylate + NADPH + H+ (R01251, EC 1.5.1.2). Catalysed by pyrroline-5-carboxylate reductase: proG, proC.
4) L-Proline <=> (S)-1-Pyrroline-5-carboxylate. L-Proline + Quinone <=> (S)-1-Pyrroline-5-carboxylate + Hydroquinone (R01253, EC 1.5.5.2). Catalysed by proline dehydrogenase: putB (EFK13_01995), EFK13_16850.

[Reaction sequence 49]
1) GMP <=> Guanosine. GMP + H2O <=> Guanosine + Orthophosphate (R01227, EC 3.1.3.5). Catalysed by 2',3'-cyclic-nucleotide 2'-phosphodiesterase / 3'-nucleotidase / 5'-nucleotidase: EFK13_04450.

This pathway is Metabolic pathways - Bacillus cabrialesii.
KEGG pathway bcab01100
